Bifidobacterium shunt in an organism or community that the file does not name
Subsystem of 382_genome (pavan-kumar-s/community_modelling), a genome-scale metabolic model of an organism or community that the file does not name. It holds 37 reactions and 22 genes.

- D-Glucose + ATP => H+ + ADP + D-glucose-6-phosphate in the cytosol. ATP:D-glucose 6-phosphotransferase (EC 2.7.1.1, 2.7.1.2), encoded by NODE_1_3699434_3700342 or NODE_1_2378048_2377167.
- D-glucose-6-phosphate <=> D-fructose-6-phosphate in the cytosol. D-glucose-6-phosphate aldose-ketose-isomerase (EC 5.3.1.9), encoded by NODE_1_2827653_2829296.
- D-fructose-6-phosphate + Glyceraldehyde3-phosphate <=> D-Xylulose5-phosphate + D-Erythrose4-phosphate in the cytosol. D-Fructose 6-phosphate:D-glyceraldehyde-3-phosphate glycolaldehyde transferase (EC 2.2.1.1), encoded by NODE_1_1581918_1579963 or NODE_1_2579958_2581895 or NODE_1_1099873_1101819.
- D-Ribulose5-phosphate <=> D-Xylulose5-phosphate in the cytosol. D-Ribulose-5-phosphate 3-epimerase (EC 5.1.3.1), encoded by NODE_1_2054104_2053430.
- Phosphate + D-Xylulose5-phosphate => H2O + Acetylphosphate + Glyceraldehyde3-phosphate in the cytosol. D-Xylulose 5-phosphate D-glyceraldehyde-3-phosphate-lyase (adding phosphate; acetyl-phosphate-forming) (EC 4.1.2.9), no gene assigned.
- Phosphate + NAD + Glyceraldehyde3-phosphate <=> H+ + NADH + 1,3-Bisphospho-D-glycerate in the cytosol. D-Glyceraldehyde-3-phosphate:NAD+ oxidoreductase(phosphorylating) (EC 1.2.1.12), encoded by NODE_1_347945_348916 or NODE_1_18896_17904 or NODE_1_1570296_1569283.
- ATP + 3-Phosphoglycerate <=> ADP + 1,3-Bisphospho-D-glycerate in the cytosol. ATP:3-phospho-D-glycerate 1-phosphotransferase (EC 2.7.2.3), encoded by NODE_1_1569227_1568067.
- Glyceraldehyde3-phosphate + Sedoheptulose7-phosphate <=> ribose-5-phosphate + D-Xylulose5-phosphate in the cytosol. Sedoheptulose-7-phosphate:D-glyceraldehyde-3-phosphate glycolaldehyde transferase (EC 2.2.1.1), encoded by NODE_1_1581918_1579963 or NODE_1_2579958_2581895 or NODE_1_1099873_1101819.
- ribose-5-phosphate <=> D-Ribulose5-phosphate in the cytosol. D-ribose-5-phosphate aldose-ketose-isomerase (EC 5.3.1.6), encoded by NODE_1_1560562_1559915.
- alpha-D-Ribose 5-phosphate <=> D-Ribulose5-phosphate in the cytosol. D-ribose-5-phosphate aldose-ketose-isomerase (EC 5.3.1.6), encoded by NODE_1_1560562_1559915.
- ribose-5-phosphate + Aminofructose 6-phosphate <=> Sedoheptulose7-phosphate + Iminoerythrose 4-phosphate in the cytosol. sedoheptulose-7-phosphate:D-glyceraldehyde-3-phosphate glycolaldehydetransferase (EC 2.2.1.1), encoded by NODE_1_1581918_1579963 or NODE_1_2579958_2581895 or NODE_1_1099873_1101819.
- Glyceraldehyde3-phosphate + Sedoheptulose7-phosphate <=> D-fructose-6-phosphate + D-Erythrose4-phosphate in the cytosol. sedoheptulose-7-phosphate:D-glyceraldehyde-3-phosphate glyceronetransferase (EC 2.2.1.2), encoded by NODE_1_3293457_3294407 or NODE_1_1098900_1099847.
- beta-D-Glucose 6-phosphate <=> D-fructose-6-phosphate in the cytosol. beta-D-Glucose 6-phosphate ketol-isomerase (EC 5.3.1.9), encoded by NODE_1_2827653_2829296.
- Glyceraldehyde3-phosphate + 6-O-phosphonato-beta-D-fructofuranose <=> D-Xylulose5-phosphate + D-Erythrose4-phosphate in the cytosol. beta-D-Fructose 6-phosphate:D-glyceraldehyde-3-phosphate glycolaldehyde transferase (EC 2.2.1.1), encoded by NODE_1_1581918_1579963 or NODE_1_2579958_2581895 or NODE_1_1099873_1101819.
- TPP + D-Xylulose5-phosphate <=> Glyceraldehyde3-phosphate + 2-(1,2-Dihydroxyethyl)-TPP in the cytosol. D-xylulose-5-phosphate:thiamin diphosphate glycolaldehydetransferase (EC 2.2.1.1), encoded by NODE_1_1581918_1579963 or NODE_1_2579958_2581895 or NODE_1_1099873_1101819.
- Glyceraldehyde3-phosphate + Sedoheptulose7-phosphate <=> D-Xylulose5-phosphate + alpha-D-Ribose 5-phosphate in the cytosol. Sedoheptulose-7-phosphate:D-glyceraldehyde-3-phosphate glycolaldehyde transferase (EC 2.2.1.1), encoded by NODE_1_1581918_1579963 or NODE_1_2579958_2581895 or NODE_1_1099873_1101819.
- Aminofructose 6-phosphate + alpha-D-Ribose 5-phosphate <=> Sedoheptulose7-phosphate + Iminoerythrose 4-phosphate in the cytosol. sedoheptulose-7-phosphate:D-glyceraldehyde-3-phosphate glycolaldehydetransferase (EC 2.2.1.1), encoded by NODE_1_1581918_1579963 or NODE_1_2579958_2581895 or NODE_1_1099873_1101819.
- TPP + Sedoheptulose7-phosphate <=> ribose-5-phosphate + 2-(1,2-Dihydroxyethyl)-TPP in the cytosol. D-Sedoheptulose-7-phosphate:thiamin diphosphate glycolaldehydetransferase (EC 2.2.1.1), encoded by NODE_1_1581918_1579963 or NODE_1_2579958_2581895 or NODE_1_1099873_1101819.
- TPP + Sedoheptulose7-phosphate <=> 2-(1,2-Dihydroxyethyl)-TPP + alpha-D-Ribose 5-phosphate in the cytosol. D-Sedoheptulose-7-phosphate:thiamin diphosphate glycolaldehydetransferase (EC 2.2.1.1), encoded by NODE_1_1581918_1579963 or NODE_1_2579958_2581895 or NODE_1_1099873_1101819.
- ATP + Acetate <=> ADP + Acetylphosphate in the cytosol. ATP:acetate phosphotransferase (EC 2.7.2.15, 2.7.2.1), encoded by NODE_1_1814468_1813263 or NODE_1_956935_958134.
- D-glucose-6-phosphate <=> beta-D-Glucose 6-phosphate in the cytosol. alpha-D-Glucose 6-phosphate ketol-isomerase (EC 5.3.1.9), encoded by NODE_1_2827653_2829296.
- 2-Phospho-D-glycerate <=> H2O + Phosphoenolpyruvate in the cytosol. 2-phospho-D-glycerate hydro-lyase (phosphoenolpyruvate-forming) (EC 4.2.1.11), encoded by NODE_1_1387403_1386108.
- H+ + ADP + Phosphoenolpyruvate => Pyruvate + ATP in the cytosol. ATP:pyruvate 2-O-phosphotransferase (EC 2.7.1.40), encoded by NODE_1_244395_245789 or NODE_1_417965_419380.
- NAD + L-Lactate <=> H+ + Pyruvate + NADH in the cytosol. (S)-Lactate:NAD+ oxidoreductase (EC 1.1.1.27), encoded by NODE_1_2866462_2867451.
- H+ + Phosphoenolpyruvate + GDP => Pyruvate + GTP in the cytosol. GTP:pyruvate 2-O-phosphotransferase (EC 2.7.1.40), encoded by NODE_1_244395_245789 or NODE_1_417965_419380.
- H+ + Phosphoenolpyruvate + CDP => Pyruvate + CTP in the cytosol. CTP:pyruvate 2-O-phosphotransferase (EC 2.7.1.40), encoded by NODE_1_244395_245789 or NODE_1_417965_419380.
- H+ + UDP + Phosphoenolpyruvate => Pyruvate + UTP in the cytosol. UTP:pyruvate 2-O-phosphotransferase (EC 2.7.1.40), encoded by NODE_1_244395_245789 or NODE_1_417965_419380.
- H+ + Phosphoenolpyruvate + IDP => Pyruvate + ITP in the cytosol. ITP:pyruvate 2-O-phosphotransferase (EC 2.7.1.40), encoded by NODE_1_244395_245789 or NODE_1_417965_419380.
- H+ + Phosphoenolpyruvate + dADP => Pyruvate + dATP in the cytosol. dATP:pyruvate 2-O-phosphotransferase (EC 2.7.1.40), encoded by NODE_1_244395_245789 or NODE_1_417965_419380.
- H+ + Phosphoenolpyruvate + dGDP => Pyruvate + dGTP in the cytosol. dGTP:pyruvate 2-O-phosphotransferase (EC 2.7.1.40), encoded by NODE_1_244395_245789 or NODE_1_417965_419380.
- H+ + Phosphoenolpyruvate + NDP => Pyruvate + NTP in the cytosol. NTP:pyruvate O2-phosphotransferase (EC 2.7.1.40), encoded by NODE_1_244395_245789 or NODE_1_417965_419380.
- 2-Phospho-D-glycerate <=> 3-Phosphoglycerate in the cytosol. 2-Phospho-D-glycerate 2,3-phosphomutase (EC 5.4.2.12), encoded by NODE_1_2332832_2334373 or NODE_3_5848_5141.
- beta-D-Glucose + ATP => H+ + ADP + beta-D-Glucose 6-phosphate in the cytosol. ATP:beta-D-glucose 6-phosphotransferase (EC 2.7.1.1, 2.7.1.2), encoded by NODE_1_3699434_3700342 or NODE_1_2378048_2377167.
- NAD + 3-Mercaptolactate <=> H+ + NADH + Mercaptopyruvate in the cytosol. 3-Mercaptolactate:NAD+ oxidoreductase (EC 1.1.1.27), encoded by NODE_1_2866462_2867451.
- 3-Phospho-D-erythronate <=> H2O + Phosphoenol-4-deoxy-3-tetrulosonate in the cytosol. 3-Phospho-D-erythronate hydro-lyase (EC 4.2.1.11), encoded by NODE_1_1387403_1386108.
- ATP + ALPHA-D-GLUCOSE => H+ + ADP + 6-O-phosphonato-alpha-D-glucopyranose in the cytosol. ATP:alpha-D-glucose 6-phosphotransferase (EC 2.7.1.1, 2.7.1.2), encoded by NODE_1_3699434_3700342 or NODE_1_2378048_2377167.
- 6-O-phosphonato-alpha-D-glucopyranose <=> 6-O-phosphonato-beta-D-fructofuranose in the cytosol. alpha-D-Glucose 6-phosphate ketol-isomerase (EC 5.3.1.9), encoded by NODE_1_2827653_2829296.